Pyrimidine metabolism in Chromohalobacter salexigens (strain DSM 3043 / ATCC BAA-138 / NCIMB 13768)
Subsystem of Path2Models BMID000000141749, a genome-scale metabolic model of Chromohalobacter salexigens (strain DSM 3043 / ATCC BAA-138 / NCIMB 13768). It holds 60 reactions and 70 genes.
The model assigns no subsystems; reactions are grouped by the KEGG pathway of their KEGG reaction, so a group may be only a fragment of its pathway. Arrows are two-way because the pipeline did not curate directions.

- UDP + ADP <=> ATP + UMP(2-) in the intracellular. ATP:UMP phosphotransferase (EC 2.7.4.14, 2.7.4.22, 2.7.4.25, 2.7.4.4), encoded by pyrH [Csal_0565] or cmk [Csal_2164] or MetaCyc_GCJW_834_MONOMER or MetaCyc_GCJW_2433_MONOMER. KEGG R00158.
- uracil + 5-phosphoribosyl diphosphate <=> diphosphate(3-) + UMP(2-) in the intracellular. UMP:diphosphate phospho-alpha-D-ribosyltransferase (EC 2.4.2.9), encoded by upp [Csal_2095] or MetaCyc_GCJW_2364_MONOMER. KEGG R00966.
- orotate + 5-phosphoribosyl diphosphate <=> diphosphate(3-) + orotidine 5'-phosphate(3-) in the intracellular. Orotidine-5'-phosphate:diphosphate phospho-alpha-D-ribosyl-transferase (EC 2.4.2.10), encoded by pyrE [Csal_3204] or MetaCyc_GCJW_3473_MONOMER. KEGG R01870.
- H(+) + orotidine 5'-phosphate(3-) <=> CO(2) + UMP(2-) in the intracellular. orotidine-5'-phosphate carboxy-lyase (UMP-forming) (EC 4.1.1.23), encoded by pyrF [Csal_2155] or MetaCyc_GCJW_2424_MONOMER. KEGG R00965.
- H2O + UMP(2-) <=> uridine + phosphate in the intracellular. Uridine 5'-monophosphate phosphohydrolase (EC 3.1.3.1, 3.1.3.2, 3.1.3.25, 3.1.3.31, 3.1.3.5, 3.1.4.16), encoded by surE [Csal_2635]. KEGG R00963.
- H(+) + H2O + cytidine <=> NH4(+) + uridine in the intracellular. Cytidine aminohydrolase (EC 3.5.4.5), encoded by cdd [Csal_0827] or MetaCyc_GCJW_1096_MONOMER. KEGG R01878.
- H(+) + H2O + CTP(3-) <=> UTP (3-) + NH4(+) in the intracellular. CTP aminohydrolase (EC 3.5.4.13), encoded by dcd [Csal_2114]. KEGG R00568.
- 2 H(+) + CTP(3-) + ADP + phosphate <=> UTP (3-) + NH4(+) + ATP in the intracellular. UTP:ammonia ligase (ADP-forming) (EC 6.3.4.2), encoded by pyrG [Csal_0617]. KEGG R00571.
- H(+) + H2O + cytosine <=> NH4(+) + uracil in the intracellular. Cytosine aminohydrolase (EC 3.5.4.1), encoded by CSAL_RS12700 [Csal_2506] or MetaCyc_GCJW_2775_MONOMER. KEGG R00974.
- H(+) + H2O + dCTP(3-) <=> NH4(+) + dUTP(3-) in the intracellular. dCTP aminohydrolase (EC 3.5.4.13, 3.5.4.14), encoded by dcd [Csal_2114] or MetaCyc_GCJW_2383_MONOMER. KEGG R02325.
- H2O + dUTP(3-) <=> H(+) + diphosphate(3-) + dUMP in the intracellular. dUTP nucleotidohydrolase (EC 3.6.1.19, 3.6.1.23), encoded by dut [Csal_2982] or rdgB [Csal_3307] or MetaCyc_GCJW_3251_MONOMER. KEGG R02100.
- dUDP + ADP <=> dUMP + ATP in the intracellular. ATP:dUMP phosphotransferase (EC 2.7.4.14, 2.7.4.22, 2.7.4.25, 2.7.4.4, 2.7.4.9, 2.7.4.-), encoded by tmk [Csal_1606]. KEGG R02098.
- (6R)-5,10-methylenetetrahydrofolate + dUMP <=> dTMP + dihydrofolate(2-) in the intracellular. 5,10-Methylenetetrahydrofolate:dUMP C-methyltransferase (EC 2.1.1.45), encoded by CSAL_RS13030 [Csal_2572] or MetaCyc_GCJW_2841_MONOMER. KEGG R02101.
- dTDP + ADP <=> dTMP + ATP in the intracellular. ATP:dTMP phosphotransferase (EC 2.7.4.12, 2.7.4.9), encoded by tmk [Csal_1606] or MetaCyc_GCJW_1875_MONOMER. KEGG R02094.
- H2O + dTMP <=> thymidine + phosphate in the intracellular. Thymidylate 5'-phosphohydrolase (EC 3.1.3.35, 3.1.3.5), encoded by surE [Csal_2635]. KEGG R01569.
- thymidine + phosphate <=> thymine + 2-deoxy-alpha-D-ribose 1-phosphate(2-) in the intracellular. thymidine:phosphate deoxy-alpha-D-ribosyltransferase (EC 2.4.2.2, 2.4.2.4), encoded by CSAL_RS04225 [Csal_0830] or MetaCyc_GCJW_1099_MONOMER. KEGG R01570.
- 2'-deoxyuridine + phosphate <=> uracil + 2-deoxy-alpha-D-ribose 1-phosphate(2-) in the intracellular. deoxyuridine:orthophosphate 2-deoxy-D-ribosyltransferase (EC 2.4.2.1, 2.4.2.2, 2.4.2.23, 2.4.2.4), encoded by deoD [Csal_0828] or CSAL_RS04225 [Csal_0830]. KEGG R02484.
- uridine + phosphate <=> uracil + alpha-D-ribose 1-phosphate(2-) in the intracellular. Uridine:phosphate alpha-D-ribosyltransferase (EC 2.4.2.2, 2.4.2.3), no gene assigned. KEGG R01876.
- H2O + pseudouridine 5'-phosphate(2-) <=> uracil + D-ribose 5-phosphate in the intracellular. uracil hydro-lyase (adding D-ribose 5-phosphate;pseudouridine-5'-phosphate-forming) (EC 3.2.-.-, 4.2.1.70), encoded by MetaCyc_GCJW_1528_MONOMER or MetaCyc_GCJW_2905_MONOMER or MetaCyc_GCJW_3341_MONOMER. KEGG R01055.
- H(+) + H2O + 5-methylcytosine <=> NH4(+) + thymine in the intracellular. 5-Methylcytosine aminohydrolase (EC 3.5.4.1), encoded by CSAL_RS12700 [Csal_2506]. KEGG R01411.
- H(+) + H2O + 2'-deoxycytidine <=> NH4(+) + 2'-deoxyuridine in the intracellular. Deoxycytidine aminohydrolase (EC 3.5.4.14, 3.5.4.5), encoded by cdd [Csal_0827]. KEGG R02485.
- H(+) + dTMP + ADP <=> ATP + thymidine in the intracellular. ATP:thymidine 5'-phosphotransferase (EC 2.7.1.21), no gene assigned. KEGG R01567.
- diphosphate(3-) + A 3'-phosphopolynucleotide <=> UTP (3-) + A 3'-phosphopolynucleotide in the intracellular. UTP:RNA uridylyltransferase (EC 2.7.7.48, 2.7.7.52, 2.7.7.6), encoded by rpoB [Csal_0414] or rpoC [Csal_0415] or CSAL_RS02275 [Csal_0446] or rpoZ [Csal_3234]. KEGG R00443.
- UDP + A 3'-phosphopolynucleotide <=> A 3'-phosphopolynucleotide + phosphate in the intracellular. polyribonucleotide:phosphate uridylyltransferase (EC 2.7.7.8), encoded by pnp [Csal_3070]. KEGG R00438.
- A 3'-phosphopolynucleotide + CTP(3-) <=> diphosphate(3-) + A 3'-phosphopolynucleotide in the intracellular. CTP:RNA cytidylyltransferase (DNA-directed) (EC 2.7.7.48, 2.7.7.6), encoded by rpoB [Csal_0414] or rpoC [Csal_0415] or CSAL_RS02275 [Csal_0446] or rpoZ [Csal_3234]. KEGG R00442.
- CDP + A 3'-phosphopolynucleotide <=> A 3'-phosphopolynucleotide + phosphate in the intracellular. polyribonucleotide:phosphate cytidylyltransferase (EC 2.7.7.8), encoded by pnp [Csal_3070]. KEGG R00440.
- diphosphate(3-) + DNA <=> dCTP(3-) + DNA in the intracellular. Deoxycytidine triphosphate:DNA deoxynucleotidyltransferase (DNA-directed) (EC 2.7.7.7), encoded by dnaN [Csal_0002] or polA [Csal_0548] or dnaE [Csal_0578] or CSAL_RS04460 [Csal_0874] or CSAL_RS05020 [Csal_0979] or dnaX [Csal_1458] or CSAL_RS08185 [Csal_1607] or dnaQ [Csal_1941] or holA [Csal_2346] or CSAL_RS14770 [Csal_2921]. KEGG R00377.
- H(+) + ATP + dCDP <=> dCTP(3-) + ADP in the intracellular. ATP:dCDP phosphotransferase (EC 2.7.4.6), encoded by ndk [Csal_2850] or MetaCyc_GCJW_3119_MONOMER. KEGG R02326.
- diphosphate(3-) + DNA <=> dTTP(3-) + DNA in the intracellular. deoxythymidine triphosphate:DNA deoxynucleotidyltransferase (DNA-directed) (EC 2.7.7.7), encoded by dnaN [Csal_0002] or polA [Csal_0548] or dnaE [Csal_0578] or CSAL_RS04460 [Csal_0874] or CSAL_RS05020 [Csal_0979] or dnaX [Csal_1458] or CSAL_RS08185 [Csal_1607] or dnaQ [Csal_1941] or holA [Csal_2346] or CSAL_RS14770 [Csal_2921]. KEGG R00378.
- H(+) + dTDP + ATP <=> dTTP(3-) + ADP in the intracellular. ATP:dTDP phosphotransferase (EC 2.7.4.6), encoded by ndk [Csal_2850] or MetaCyc_GCJW_3119_MONOMER. KEGG R02093.
- H(+) + diphosphate(3-) + UMP(2-) <=> UTP (3-) + H2O in the intracellular. Uridine triphosphate pyrophosphohydrolase (EC 3.1.3.31, 3.1.4.1, 3.6.1.19, 3.6.1.23, 3.6.1.8, 3.6.1.9), encoded by mazG [Csal_1639] or rdgB [Csal_3307]. KEGG R00662.
- H(+) + UDP + ATP <=> UTP (3-) + ADP in the intracellular. ATP:UDP phosphotransferase (EC 2.7.4.6), encoded by ndk [Csal_2850] or MetaCyc_GCJW_3119_MONOMER. KEGG R00156.
- 2 H(+) + CTP(3-) + ADP + L-glutamate + phosphate <=> UTP (3-) + H2O + ATP + L-glutamine zwitterion in the intracellular. UTP:L-glutamine amido-ligase (ADP-forming) (EC 6.3.4.2), encoded by pyrG [Csal_0617] or MetaCyc_GCJW_886_MONOMER. KEGG R00573.
- H2O + 2 ATP + L-glutamine zwitterion + bicarbonate <=> 2 H(+) + carbamoyl phosphate(2-) + 2 ADP + L-glutamate + phosphate in the intracellular. hydrogen-carbonate:L-glutamine amido-ligase (ADP-forming, carbamate-phosphorylating) (EC 6.3.5.5), encoded by carB [Csal_3085] or carA [Csal_3086] or MetaCyc_GCJW_3354_MONOMER. KEGG R00575.
- H(+) + N-carbamoyl-L-aspartate(2-) + phosphate <=> carbamoyl phosphate(2-) + L-aspartate(1-) in the intracellular. carbamoyl-phosphate:L-aspartate carbamoyltransferase (EC 2.1.3.2), encoded by pyrB [Csal_0063] or MetaCyc_GCJW_332_MONOMER. KEGG R01397.
- H(+) + H(+) + UDP + phosphate <=> UTP (3-) + H2O in the intracellular. UTP phosphohydrolase (EC 3.1.3.31, 3.1.3.8, 3.6.1.15, 3.6.1.28, 3.6.1.3, 3.6.1.39, 3.6.1.5, 3.6.1.6, 3.6.1.9, 3.6.3.44, 3.6.4.1, 3.6.4.12, 3.6.4.13, 3.6.4.2, 3.6.4.8, 3.6.4.9), no gene assigned. KEGG R00159.
- H2O + CTP(3-) <=> H(+) + diphosphate(3-) + CMP in the intracellular. CTP diphosphohydrolase (diphosphate-forming) (EC 3.6.1.-, 3.6.1.19, 3.6.1.8), encoded by mazG [Csal_1639]. KEGG R00515.
- H(+) + ATP + dUDP <=> dUTP(3-) + ADP in the intracellular. ATP:dUDP phosphotransferase (EC 2.7.4.6), encoded by ndk [Csal_2850] or MetaCyc_GCJW_3119_MONOMER. KEGG R02331.
- H(+) + uridine + GTP <=> H(+) + GDP(2-) + UMP(2-) in the intracellular. GTP:uridine 5'-phosphotransferase (EC 2.7.1.48), no gene assigned. KEGG R00968.
- H(+) + cytidine + GTP <=> H(+) + GDP(2-) + CMP in the intracellular. GTP:cytidine 5'-phosphotransferase (EC 2.7.1.-, 2.7.1.48), no gene assigned. KEGG R00517.
- H2O + UDP-D-glucose(2-) <=> 2 H(+) + UMP(2-) + alpha-D-glucose 1-phosphate(2-) in the intracellular. UDP-glucose glucophosphohydrolase (EC 3.6.1.45, 3.6.1.8, 3.6.1.9), encoded by mazG [Csal_1639]. KEGG R00287.
- UDP + H2O <=> H(+) + UMP(2-) + phosphate in the intracellular. UDP phosphohydrolase (EC 3.1.3.31, 3.6.1.15, 3.6.1.22, 3.6.1.42, 3.6.1.5, 3.6.1.6, 3.6.1.9, 3.6.4.9), no gene assigned. KEGG R00155.
- H(+) + ADP + UMP(2-) <=> uridine + ATP in the intracellular. ATP:uridine 5'-phosphotransferase (EC 2.7.1.48), no gene assigned. KEGG R00964.
- orotate + succinate(2-) <=> (S)-dihydroorotate + fumarate(2-) in the intracellular. (S)-dihydroorotate:fumarate oxidoreductase (EC 1.3.98.1), encoded by CSAL_RS06815 [Csal_1342] or MetaCyc_GCJW_1611_MONOMER. KEGG R01867.
- H2O + (S)-dihydroorotate <=> H(+) + N-carbamoyl-L-aspartate(2-) in the intracellular. (S)-dihydroorotate amidohydrolase (EC 3.5.2.3), encoded by pyrC [Csal_3231] or MetaCyc_GCJW_3500_MONOMER. KEGG R01993.
- orotate + a quinol <=> a quinone + (S)-dihydroorotate in the intracellular. (S)-dihydroorotate:quinone oxidoreductase (EC 1.3.5.2), encoded by CSAL_RS06815 [Csal_1342]. KEGG R01868.
- H(+) + NADH(2-) + orotate <=> (S)-dihydroorotate + NAD(+) in the intracellular. (S)-dihydroorotate:NAD+ oxidoreductase (EC 1.3.1.14, 1.3.3.2, 1.3.99.11), encoded by CSAL_RS06815 [Csal_1342]. KEGG R01869.
- H2O + CMP <=> cytidine + phosphate in the intracellular. Cytidine-5'-monophosphate phosphohydrolase (EC 3.1.3.1, 3.1.3.2, 3.1.3.5), encoded by surE [Csal_2635]. KEGG R00511.
- H(+) + CMP + ADP <=> ATP + cytidine in the intracellular. ATP:cytidine 5'-phosphotransferase (EC 2.7.1.-, 2.7.1.48, 2.7.1.76), no gene assigned. KEGG R00513.
- H(+) + pseudouridine 5'-phosphate(2-) + ADP <=> ATP + pseudouridine in the intracellular. ATP:pseudouridine 5'-phosphotransferase (EC 2.7.1.83), no gene assigned. KEGG R03315.
- thioredoxin + UDP <=> thioredoxin disulfide + H2O + dUDP in the intracellular. 2'-Deoxyuridine 5'-diphosphate:oxidized-thioredoxin 2'-oxidoreductase (EC 1.17.4.1), encoded by nrdE [Csal_0379] or nrdF [Csal_0380] or CSAL_RS03455 [Csal_0667] or CSAL_RS03460 [Csal_0668] or MetaCyc_GCJW_646_MONOMER or MetaCyc_GCJW_648_MONOMER or MetaCyc_GCJW_649_MONOMER or MetaCyc_GCJW_936_MONOMER or MetaCyc_GCJW_937_MONOMER. KEGG R02018.
- H(+) + thioredoxin disulfide + NADPH <=> thioredoxin + NADP(+) in the intracellular. NADPH:oxidized-thioredoxin oxidoreductase (EC 1.6.4.5, 1.8.1.9), encoded by trxB [Csal_2959] or MetaCyc_GCJW_3228_MONOMER. KEGG R02016.
- thioredoxin + CDP <=> thioredoxin disulfide + H2O + dCDP in the intracellular. 2'-Deoxycytidine diphosphate:oxidized-thioredoxin 2'-oxidoreductase (EC 1.17.4.1), encoded by nrdE [Csal_0379] or nrdF [Csal_0380] or CSAL_RS03455 [Csal_0667] or CSAL_RS03460 [Csal_0668]. KEGG R02024.
- dCDP + ADP <=> dCMP(2-) + ATP in the intracellular. ATP:dCMP phosphotransferase (EC 2.7.4.14, 2.7.4.25, 2.7.4.-), encoded by cmk [Csal_2164] or MetaCyc_GCJW_2433_MONOMER. KEGG R01665.
- H2O + dCMP(2-) <=> 2'-deoxycytidine + phosphate in the intracellular. 2'-Deoxycytidine 5'-monophosphate phosphohydrolase (EC 3.1.3.-, 3.1.3.5), encoded by surE [Csal_2635]. KEGG R01664.
- H2O + dCDP <=> H(+) + dCMP(2-) + phosphate in the intracellular. dCDP nucleotidohydrolase (EC 3.6.1.12, 3.6.1.15, 3.6.1.19, 3.6.1.6, 3.6.1.9), encoded by cmk [Csal_2164]. KEGG R01667.
- H(+) + CDP + ATP <=> CTP(3-) + ADP in the intracellular. ATP:CDP phosphotransferase (EC 2.7.4.3, 2.7.4.6), encoded by ndk [Csal_2850] or MetaCyc_GCJW_3119_MONOMER. KEGG R00570.
- H2O + CTP(3-) <=> H(+) + CDP + phosphate in the intracellular. CTP phosphohydrolase (EC 3.1.3.2, 3.1.3.8, 3.1.4.16, 3.1.4.37, 3.6.1.15, 3.6.1.28, 3.6.1.3, 3.6.1.5, 3.6.1.6, 3.6.1.9, 3.6.3.44, 3.6.4.1, 3.6.4.12, 3.6.4.13, 3.6.4.2, 3.6.4.8, 3.6.4.9), no gene assigned. KEGG R00569.
- CDP + ADP <=> ATP + CMP in the intracellular. ATP:CMP phosphotransferase (EC 2.7.4.14, 2.7.4.25, 2.7.4.3), encoded by cmk [Csal_2164] or MetaCyc_GCJW_2433_MONOMER. KEGG R00512.
- H2O + CDP <=> H(+) + CMP + phosphate in the intracellular. CDP phosphohydrolase (EC 3.1.3.2, 3.1.3.31, 3.1.4.16, 3.1.4.37, 3.6.1.15, 3.6.1.5, 3.6.1.6, 3.6.1.9, 3.6.4.9), no gene assigned. KEGG R00514.